# Biosynthesis of amino acids - Thalassospira tepidiphila
KEGG pathway ttb01230
Organism: Thalassospira tepidiphila (Prokaryotes > Bacteria > Alphaproteobacteria > Thalassospira)
Genes are placed on KEGG's reference pathway by orthology. The organism may not use every step.
Only part of this genome's gene assignments is listed here.
Class: Pathway map

This map presents a modular architecture of the biosynthesis pathways of twenty amino acids, which may be viewed as consisting of the core part and its extensions. The core part is the KEGG module for conversion of three-carbon compounds from glyceraldehyde-3P to pyruvate, together with the pathways around serine and glycine. This KEGG module is the most conserved one in the KEGG MODULE database and is found in almost all the completely sequenced genomes. The extensions are the pathways containing the reaction modules RM001, RM033, RM032, and RM002 for biosynthesis of branched-chain amino acids (left) and basic amino acids (bottom), and the pathways for biosynthesis of histidine and aromatic amino acids (top right). It is interesting to note that the so-called essential amino acids that cannot be synthesized in human and other organisms generally appear in these extensions. Furthermore, the bottom extension of basic amino acids appears to be most divergent containing multiple pathways for lysine biosynthesis and multiple gene sets for arginine biosynthesis.

Valine/isoleucine biosynthesis, pyruvate => valine / 2-oxobutanoate => isoleucine (module M00019, complete in this genome):
(1) Pyruvate => (S)-2-Acetolactate. (S)-2-Acetolactate + CO2 <=> 2 Pyruvate (R00226, EC 2.2.1.6). Catalysed by acetolactate synthase I/II/III large subunit: MACH01_27750; acetolactate synthase I/III small subunit: ilvH (MACH01_27760).
(2) (S)-2-Acetolactate <=> 3-Hydroxy-3-methyl-2-oxobutanoic acid (R05071, EC 1.1.1.86). Catalysed by ketol-acid reductoisomerase: ilvC (MACH01_27770).
(3) 3-Hydroxy-3-methyl-2-oxobutanoic acid => (R)-2,3-Dihydroxy-3-methylbutanoate. (R)-2,3-Dihydroxy-3-methylbutanoate + NADP+ <=> 3-Hydroxy-3-methyl-2-oxobutanoic acid + NADPH + H+ (R04440, EC 1.1.1.86). Catalysed by ketol-acid reductoisomerase: ilvC.
- Alternative to steps 2-3: (S)-2-Acetolactate => (R)-2,3-Dihydroxy-3-methylbutanoate. (R)-2,3-Dihydroxy-3-methylbutanoate + NADP+ <=> (S)-2-Acetolactate + NADPH + H+ (R04439, EC 1.1.1.86). Catalysed by ketol-acid reductoisomerase: ilvC.
(4) (R)-2,3-Dihydroxy-3-methylbutanoate => 3-Methyl-2-oxobutanoic acid. (R)-2,3-Dihydroxy-3-methylbutanoate <=> 3-Methyl-2-oxobutanoic acid + H2O (R04441, EC 4.2.1.9). Catalysed by dihydroxy-acid dehydratase: ilvD_1 (MACH01_21980).
(5) 3-Methyl-2-oxobutanoic acid <=> L-Valine. L-Valine + 2-Oxoglutarate <=> 3-Methyl-2-oxobutanoic acid + L-Glutamate (R01214, EC 2.6.1.42). Catalysed by branched-chain amino acid aminotransferase: MACH01_09600.
(6) New starting compound: 2-Oxobutanoate => (S)-2-Aceto-2-hydroxybutanoate. Pyruvate + 2-Oxobutanoate <=> (S)-2-Aceto-2-hydroxybutanoate + CO2 (R08648, EC 2.2.1.6). Catalysed by acetolactate synthase I/II/III large subunit: MACH01_27750; acetolactate synthase I/III small subunit: ilvH.
(7) (S)-2-Aceto-2-hydroxybutanoate <=> (R)-3-Hydroxy-3-methyl-2-oxopentanoate (R05069, EC 1.1.1.86). Catalysed by ketol-acid reductoisomerase: ilvC.
(8) (R)-3-Hydroxy-3-methyl-2-oxopentanoate => (R)-2,3-Dihydroxy-3-methylpentanoate. (R)-2,3-Dihydroxy-3-methylpentanoate + NADP+ <=> (R)-3-Hydroxy-3-methyl-2-oxopentanoate + NADPH + H+ (R05068, EC 1.1.1.86). Catalysed by ketol-acid reductoisomerase: ilvC.
(9) (R)-2,3-Dihydroxy-3-methylpentanoate => (S)-3-Methyl-2-oxopentanoic acid. (R)-2,3-Dihydroxy-3-methylpentanoate <=> (S)-3-Methyl-2-oxopentanoic acid + H2O (R05070, EC 4.2.1.9). Catalysed by dihydroxy-acid dehydratase: ilvD_1.
(10) (S)-3-Methyl-2-oxopentanoic acid <=> L-Isoleucine. L-Isoleucine + 2-Oxoglutarate <=> (S)-3-Methyl-2-oxopentanoic acid + L-Glutamate (R02199, EC 2.6.1.42). Catalysed by branched-chain amino acid aminotransferase: MACH01_09600.

Lysine biosynthesis, succinyl-DAP pathway, aspartate => lysine (module M00016, complete in this genome):
(1) L-Aspartate => 4-Phospho-L-aspartate. ATP + L-Aspartate <=> ADP + 4-Phospho-L-aspartate (R00480, EC 2.7.2.4). Catalysed by aspartate kinase: MACH01_16960, MACH01_27220.
(2) 4-Phospho-L-aspartate => L-Aspartate 4-semialdehyde. L-Aspartate 4-semialdehyde + Orthophosphate + NADP+ <=> 4-Phospho-L-aspartate + NADPH + H+ (R02291, EC 1.2.1.11). Catalysed by aspartate-semialdehyde dehydrogenase: asd_1 (MACH01_01400), asd_2 (MACH01_03000).
(3) L-Aspartate 4-semialdehyde => (2S,4S)-4-Hydroxy-2,3,4,5-tetrahydrodipicolinate. L-Aspartate 4-semialdehyde + Pyruvate <=> (2S,4S)-4-Hydroxy-2,3,4,5-tetrahydrodipicolinate + H2O (R10147, EC 4.3.3.7). Catalysed by 4-hydroxy-tetrahydrodipicolinate synthase: dapA (MACH01_16140), MACH01_26370.
(4) (2S,4S)-4-Hydroxy-2,3,4,5-tetrahydrodipicolinate => 2,3,4,5-Tetrahydrodipicolinate. 2,3,4,5-Tetrahydrodipicolinate + NAD+ + H2O <=> (2S,4S)-4-Hydroxy-2,3,4,5-tetrahydrodipicolinate + NADH + H+ (R04198, EC 1.17.1.8). Catalysed by 4-hydroxy-tetrahydrodipicolinate reductase: dapB (MACH01_36400). Alternatively: 2,3,4,5-Tetrahydrodipicolinate + NADP+ + H2O <=> (2S,4S)-4-Hydroxy-2,3,4,5-tetrahydrodipicolinate + NADPH + H+ (R04199, EC 1.17.1.8). Catalysed by 4-hydroxy-tetrahydrodipicolinate reductase: dapB.
(5) 2,3,4,5-Tetrahydrodipicolinate => N-Succinyl-2-L-amino-6-oxoheptanedioate. Succinyl-CoA + 2,3,4,5-Tetrahydrodipicolinate + H2O <=> CoA + N-Succinyl-2-L-amino-6-oxoheptanedioate (R04365, EC 2.3.1.117). Catalysed by 2,3,4,5-tetrahydropyridine-2,6-dicarboxylate N-succinyltransferase: dapD (MACH01_01150).
(6) N-Succinyl-2-L-amino-6-oxoheptanedioate => N-Succinyl-LL-2,6-diaminoheptanedioate. N-Succinyl-LL-2,6-diaminoheptanedioate + 2-Oxoglutarate <=> N-Succinyl-2-L-amino-6-oxoheptanedioate + L-Glutamate (R04475, EC 2.6.1.17). Catalysed by acetylornithine/N-succinyldiaminopimelate aminotransferase: argD (MACH01_00540); N-succinyldiaminopimelate aminotransferase: MACH01_13490.
(7) N-Succinyl-LL-2,6-diaminoheptanedioate => LL-2,6-Diaminoheptanedioate. N-Succinyl-LL-2,6-diaminoheptanedioate + H2O <=> Succinate + LL-2,6-Diaminoheptanedioate (R02734, EC 3.5.1.18). Catalysed by succinyl-diaminopimelate desuccinylase: dapE (MACH01_01140).
(8) LL-2,6-Diaminoheptanedioate <=> meso-2,6-Diaminoheptanedioate (R02735, EC 5.1.1.7). Catalysed by diaminopimelate epimerase: dapF (MACH01_03300).
(9) meso-2,6-Diaminoheptanedioate => L-Lysine. meso-2,6-Diaminoheptanedioate <=> L-Lysine + CO2 (R00451, EC 4.1.1.20). Catalysed by diaminopimelate decarboxylase: lysA (MACH01_32860).

Histidine biosynthesis, PRPP => histidine (module M00026, complete in this genome):
(1) 5-Phospho-alpha-D-ribose 1-diphosphate => 1-(5-Phospho-D-ribosyl)-ATP. 1-(5-Phospho-D-ribosyl)-ATP + Diphosphate <=> ATP + 5-Phospho-alpha-D-ribose 1-diphosphate (R01071, EC 2.4.2.17). Catalysed by ATP phosphoribosyltransferase: hisG (MACH01_27940); ATP phosphoribosyltransferase regulatory subunit: hisZ (MACH01_19590).
(2) 1-(5-Phospho-D-ribosyl)-ATP => Phosphoribosyl-AMP. 1-(5-Phospho-D-ribosyl)-ATP + H2O <=> Phosphoribosyl-AMP + Diphosphate (R04035, EC 3.6.1.31). Catalysed by phosphoribosyl-ATP pyrophosphohydrolase: hisE (MACH01_37960).
(3) Phosphoribosyl-AMP => 5-(5-Phospho-D-ribosylaminoformimino)-1-(5-phosphoribosyl)-imidazole-4-carboxamide. Phosphoribosyl-AMP + H2O <=> 5-(5-Phospho-D-ribosylaminoformimino)-1-(5-phosphoribosyl)-imidazole-4-carboxamide (R04037, EC 3.5.4.19). Catalysed by phosphoribosyl-AMP cyclohydrolase: hisI (MACH01_20170).
(4) 5-(5-Phospho-D-ribosylaminoformimino)-1-(5-phosphoribosyl)-imidazole-4-carboxamide <=> N-(5'-Phospho-D-1'-ribulosylformimino)-5-amino-1-(5''-phospho-D-ribosyl)-4-imidazolecarboxamide (R04640, EC 5.3.1.16). Catalysed by phosphoribosylformimino-5-aminoimidazole carboxamide ribotide isomerase: hisA (MACH01_37980).
(5) N-(5'-Phospho-D-1'-ribulosylformimino)-5-amino-1-(5''-phospho-D-ribosyl)-4-imidazolecarboxamide => D-erythro-1-(Imidazol-4-yl)glycerol 3-phosphate. N-(5'-Phospho-D-1'-ribulosylformimino)-5-amino-1-(5''-phospho-D-ribosyl)-4-imidazolecarboxamide + L-Glutamine <=> D-erythro-1-(Imidazol-4-yl)glycerol 3-phosphate + 1-(5'-Phosphoribosyl)-5-amino-4-imidazolecarboxamide + L-Glutamate (R04558, EC 4.3.2.10). Catalysed by imidazole glycerol-phosphate synthase subunit HisF: hisF_1 (MACH01_31090), hisF_2 (MACH01_37970); imidazole glycerol-phosphate synthase subunit HisH: hisH1 (MACH01_31080), hisH (MACH01_38000).
(6) D-erythro-1-(Imidazol-4-yl)glycerol 3-phosphate => 3-(Imidazol-4-yl)-2-oxopropyl phosphate. D-erythro-1-(Imidazol-4-yl)glycerol 3-phosphate <=> 3-(Imidazol-4-yl)-2-oxopropyl phosphate + H2O (R03457, EC 4.2.1.19). Catalysed by imidazoleglycerol-phosphate dehydratase: hisB (MACH01_38020).
(7) 3-(Imidazol-4-yl)-2-oxopropyl phosphate => L-Histidinol phosphate. L-Histidinol phosphate + 2-Oxoglutarate <=> 3-(Imidazol-4-yl)-2-oxopropyl phosphate + L-Glutamate (R03243, EC 2.6.1.9). Catalysed by histidinol-phosphate aminotransferase: hisC (MACH01_32970).
(8) L-Histidinol phosphate => L-Histidinol. L-Histidinol phosphate + H2O <=> L-Histidinol + Orthophosphate (R03013, EC 3.1.3.15). Catalysed by histidinol-phosphatase: MACH01_34590.
(9) L-Histidinol => L-Histidinal. L-Histidinol + NAD+ <=> L-Histidinal + NADH + H+ (R03012, EC 1.1.1.23). Catalysed by histidinol dehydrogenase: hisD (MACH01_27930).
(10) L-Histidinal => L-Histidine. L-Histidinal + H2O + NAD+ <=> L-Histidine + NADH + H+ (R01163, EC 1.1.1.23). Catalysed by histidinol dehydrogenase: hisD.

Ornithine biosynthesis, glutamate => ornithine (module M00028, complete in this genome):
(1) L-Glutamate => N-Acetyl-L-glutamate. Acetyl-CoA + L-Glutamate <=> CoA + N-Acetyl-L-glutamate (R00259, EC 2.3.1.1). Catalysed by glutamate N-acetyltransferase / amino-acid N-acetyltransferase: argJ (MACH01_33550).
(2) N-Acetyl-L-glutamate => N-Acetyl-L-glutamate 5-phosphate. ATP + N-Acetyl-L-glutamate <=> ADP + N-Acetyl-L-glutamate 5-phosphate (R02649, EC 2.7.2.8). Catalysed by acetylglutamate kinase: argB (MACH01_06090).
(3) N-Acetyl-L-glutamate 5-phosphate => N-Acetyl-L-glutamate 5-semialdehyde. N-Acetyl-L-glutamate 5-semialdehyde + Orthophosphate + NADP+ <=> N-Acetyl-L-glutamate 5-phosphate + NADPH + H+ (R03443, EC 1.2.1.38). Catalysed by N-acetyl-gamma-glutamyl-phosphate reductase: argC (MACH01_20640).
(4) N-Acetyl-L-glutamate 5-semialdehyde => N-Acetylornithine. N-Acetylornithine + 2-Oxoglutarate <=> N-Acetyl-L-glutamate 5-semialdehyde + L-Glutamate (R02283, EC 2.6.1.11). Catalysed by acetylornithine/N-succinyldiaminopimelate aminotransferase: argD.
(5) N-Acetylornithine => L-Ornithine. N-Acetylornithine + H2O <=> Acetate + L-Ornithine (R00669, EC 3.5.1.16). Catalysed by acetylornithine deacetylase: MACH01_00380. Alternatively: N-Acetylornithine + L-Glutamate <=> L-Ornithine + N-Acetyl-L-glutamate (R02282, EC 2.3.1.35). Catalysed by glutamate N-acetyltransferase / amino-acid N-acetyltransferase: argJ.

Shikimate pathway, phosphoenolpyruvate + erythrose-4P => chorismate (module M00022, complete in this genome):
(1) Phosphoenolpyruvate + D-Erythrose 4-phosphate => 2-Dehydro-3-deoxy-D-arabino-heptonate 7-phosphate. Reaction R01826.
(2) 2-Dehydro-3-deoxy-D-arabino-heptonate 7-phosphate => 3-Dehydroquinate. 2-Dehydro-3-deoxy-D-arabino-heptonate 7-phosphate <=> 3-Dehydroquinate + Orthophosphate (R03083, EC 4.2.3.4). Catalysed by 3-dehydroquinate synthase: aroB (MACH01_03970).
(3) 3-Dehydroquinate => 3-Dehydroshikimate. Reaction R03084.
(4) 3-Dehydroshikimate => Shikimate. Shikimate + NADP+ <=> 3-Dehydroshikimate + NADPH + H+ (R02413, EC 1.1.1.25). Catalysed by shikimate dehydrogenase: aroE (MACH01_37270).
(5) Shikimate => Shikimate 3-phosphate. ATP + Shikimate <=> ADP + Shikimate 3-phosphate (R02412, EC 2.7.1.71). Catalysed by shikimate kinase: aroK (MACH01_03960).
(6) Shikimate 3-phosphate => 5-O-(1-Carboxyvinyl)-3-phosphoshikimate. Phosphoenolpyruvate + Shikimate 3-phosphate <=> Orthophosphate + 5-O-(1-Carboxyvinyl)-3-phosphoshikimate (R03460, EC 2.5.1.19). Catalysed by 3-phosphoshikimate 1-carboxyvinyltransferase: aroA (MACH01_39240).
(7) 5-O-(1-Carboxyvinyl)-3-phosphoshikimate => Chorismate. 5-O-(1-Carboxyvinyl)-3-phosphoshikimate <=> Chorismate + Orthophosphate (R01714, EC 4.2.3.5). Catalysed by chorismate synthase: aroC (MACH01_22980).

Glycolysis, core module involving three-carbon compounds (module M00002, complete in this genome):
(1) Glycerone phosphate <=> D-Glyceraldehyde 3-phosphate. D-Glyceraldehyde 3-phosphate <=> Glycerone phosphate (R01015, EC 5.3.1.1). Catalysed by triosephosphate isomerase (TIM): tpiA (MACH01_15960).
(2) D-Glyceraldehyde 3-phosphate <=> 3-Phospho-D-glyceroyl phosphate. D-Glyceraldehyde 3-phosphate + Orthophosphate + NAD+ <=> 3-Phospho-D-glyceroyl phosphate + NADH + H+ (R01061, EC 1.2.1.12). Catalysed by glyceraldehyde 3-phosphate dehydrogenase (phosphorylating): gapA (MACH01_22290).
(3) 3-Phospho-D-glyceroyl phosphate <=> 3-Phospho-D-glycerate. ATP + 3-Phospho-D-glycerate <=> ADP + 3-Phospho-D-glyceroyl phosphate (R01512, EC 2.7.2.3). Catalysed by phosphoglycerate kinase: pgk (MACH01_03310).
(4) 3-Phospho-D-glycerate <=> 2-Phospho-D-glycerate. 2-Phospho-D-glycerate <=> 3-Phospho-D-glycerate (R01518, EC 5.4.2.12). Catalysed by 2,3-bisphosphoglycerate-independent phosphoglycerate mutase: gpmI (MACH01_03410).
(5) 2-Phospho-D-glycerate <=> Phosphoenolpyruvate. 2-Phospho-D-glycerate <=> Phosphoenolpyruvate + H2O (R00658, EC 4.2.1.11). Catalysed by enolase 1/2/3: eno (MACH01_16000).
(6) Phosphoenolpyruvate => Pyruvate. Reaction R00200.

Tryptophan biosynthesis, chorismate => tryptophan (module M00023, complete in this genome):
(1) Chorismate => Anthranilate. Reaction R00985 or R00986.
(2) Anthranilate => N-(5-Phospho-D-ribosyl)anthranilate. N-(5-Phospho-D-ribosyl)anthranilate + Diphosphate <=> Anthranilate + 5-Phospho-alpha-D-ribose 1-diphosphate (R01073, EC 2.4.2.18). Catalysed by anthranilate phosphoribosyltransferase: trpD (MACH01_15910).
(3) N-(5-Phospho-D-ribosyl)anthranilate <=> 1-(2-Carboxyphenylamino)-1-deoxy-D-ribulose 5-phosphate (R03509, EC 5.3.1.24). Catalysed by phosphoribosylanthranilate isomerase: trpF (MACH01_01260).
(4) 1-(2-Carboxyphenylamino)-1-deoxy-D-ribulose 5-phosphate => Indoleglycerol phosphate. 1-(2-Carboxyphenylamino)-1-deoxy-D-ribulose 5-phosphate <=> Indoleglycerol phosphate + CO2 + H2O (R03508, EC 4.1.1.48). Catalysed by indole-3-glycerol phosphate synthase: trpC (MACH01_15900).
(5) Indoleglycerol phosphate => L-Tryptophan. L-Serine + Indoleglycerol phosphate <=> L-Tryptophan + D-Glyceraldehyde 3-phosphate + H2O (R02722, EC 4.2.1.20). Catalysed by tryptophan synthase alpha chain: trpA (MACH01_36350); tryptophan synthase beta chain: trpB (MACH01_36340).

Citrate cycle, first carbon oxidation, oxaloacetate => 2-oxoglutarate (module M00010, complete in this genome):
(1) Oxaloacetate + Acetyl-CoA => Citrate. Citrate + CoA <=> Acetyl-CoA + H2O + Oxaloacetate (R00351, EC 2.3.3.1). Catalysed by citrate synthase: MACH01_15850, MACH01_20260.
(2) Citrate => Isocitrate. Citrate <=> cis-Aconitate + H2O (R01325, EC 4.2.1.3). Catalysed by aconitate hydratase A / 2-methylisocitrate dehydratase: MACH01_32070. Then: Isocitrate <=> cis-Aconitate + H2O (R01900, EC 4.2.1.3). Catalysed by aconitate hydratase A / 2-methylisocitrate dehydratase: MACH01_32070. Alternatively: Citrate <=> Isocitrate (R01324, EC 4.2.1.3). Catalysed by aconitate hydratase A / 2-methylisocitrate dehydratase: MACH01_32070.
(3) Isocitrate => 2-Oxoglutarate. Isocitrate + NADP+ <=> Oxalosuccinate + NADPH + H+ (R01899, EC 1.1.1.42). Catalysed by isocitrate dehydrogenase: MACH01_08570. Then: Oxalosuccinate <=> 2-Oxoglutarate + CO2 (R00268, EC 1.1.1.42). Catalysed by isocitrate dehydrogenase: MACH01_08570. Alternatively: Isocitrate + NADP+ <=> 2-Oxoglutarate + CO2 + NADPH + H+ (R00267, EC 1.1.1.42). Catalysed by isocitrate dehydrogenase: MACH01_08570.

Proline biosynthesis, glutamate => proline (module M00015, complete in this genome):
(1) L-Glutamate => L-Glutamyl 5-phosphate. ATP + L-Glutamate <=> ADP + L-Glutamyl 5-phosphate (R00239, EC 2.7.2.11). Catalysed by glutamate 5-kinase: proB (MACH01_30950).
(2) L-Glutamyl 5-phosphate => L-Glutamate 5-semialdehyde. L-Glutamate 5-semialdehyde + Orthophosphate + NADP+ <=> L-Glutamyl 5-phosphate + NADPH + H+ (R03313, EC 1.2.1.41). Catalysed by glutamate-5-semialdehyde dehydrogenase: proA (MACH01_03530).
(3) L-Glutamate 5-semialdehyde => (S)-1-Pyrroline-5-carboxylate. L-Glutamate 5-semialdehyde <=> (S)-1-Pyrroline-5-carboxylate + H2O (R03314). Non-enzymatic.
(4) (S)-1-Pyrroline-5-carboxylate => L-Proline. L-Proline + NADP+ <=> (S)-1-Pyrroline-5-carboxylate + NADPH + H+ (R01251, EC 1.5.1.2). Catalysed by pyrroline-5-carboxylate reductase: proC_1 (MACH01_30460), proC_2 (MACH01_34940).

Arginine biosynthesis, ornithine => arginine (module M00844, complete in this genome):
(1) Carbamoyl phosphate + L-Ornithine => L-Citrulline. Carbamoyl phosphate + L-Ornithine <=> Orthophosphate + L-Citrulline (R01398, EC 2.1.3.3). Catalysed by ornithine carbamoyltransferase: argF (MACH01_00550).
(2) L-Citrulline + L-Aspartate => N-(L-Arginino)succinate. ATP + L-Citrulline + L-Aspartate <=> AMP + Diphosphate + N-(L-Arginino)succinate (R01954, EC 6.3.4.5). Catalysed by argininosuccinate synthase: argG (MACH01_00460).
(3) N-(L-Arginino)succinate => L-Arginine + Fumarate. N-(L-Arginino)succinate <=> Fumarate + L-Arginine (R01086, EC 4.3.2.1). Catalysed by argininosuccinate lyase: argH (MACH01_32840).

Methionine biosynthesis, aspartate => homoserine => methionine (module M00017, partly present):
(1) L-Aspartate => 4-Phospho-L-aspartate. Reaction R00480 (MACH01_16960, MACH01_27220), as in step 1 of module M00016.
(2) 4-Phospho-L-aspartate => L-Aspartate 4-semialdehyde. Reaction R02291 (asd_1, asd_2), as in step 2 of module M00016.
(3) L-Aspartate 4-semialdehyde => L-Homoserine. L-Homoserine + NAD+ <=> L-Aspartate 4-semialdehyde + NADH + H+ (R01773, EC 1.1.1.3). Catalysed by homoserine dehydrogenase: MACH01_20570. Alternatively: L-Homoserine + NADP+ <=> L-Aspartate 4-semialdehyde + NADPH + H+ (R01775, EC 1.1.1.3). Catalysed by homoserine dehydrogenase: MACH01_20570.
(4) L-Homoserine => O-Succinyl-L-homoserine. Succinyl-CoA + L-Homoserine <=> CoA + O-Succinyl-L-homoserine (R01777, EC 2.3.1.46). Catalysed by homoserine O-acetyltransferase/O-succinyltransferase: metX (MACH01_32990).
(5) O-Succinyl-L-homoserine => L-Cystathionine. O-Succinyl-L-homoserine + L-Cysteine <=> L-Cystathionine + Succinate (R03260, EC 2.5.1.48). Catalysed by cystathionine gamma-synthase: MACH01_20340.
(6) From the product of step 3: L-Homoserine => O-Phospho-L-homoserine. ATP + L-Homoserine <=> ADP + O-Phospho-L-homoserine (R01771, EC 2.7.1.39). Catalysed by homoserine kinase type II: thrB (MACH01_32610).
(7) O-Phospho-L-homoserine => L-Cystathionine. Reaction R13363.
(8) L-Cystathionine => L-Homocysteine. Reaction R01286.
(9) L-Homocysteine => L-Methionine. Reaction R00946 or R04405.

Serine biosynthesis, glycerate-3P => serine (module M00020, partly present):
(1) 3-Phospho-D-glycerate <=> 3-Phosphonooxypyruvate. 3-Phospho-D-glycerate + NAD+ <=> 3-Phosphonooxypyruvate + NADH + H+ (R01513, EC 1.1.1.95). Catalysed by D-3-phosphoglycerate dehydrogenase / 2-oxoglutarate reductase: serA (MACH01_12660).
(2) 3-Phosphonooxypyruvate <=> O-Phospho-L-serine. O-Phospho-L-serine + 2-Oxoglutarate <=> 3-Phosphonooxypyruvate + L-Glutamate (R04173, EC 2.6.1.52). Catalysed by phosphoserine aminotransferase: serC (MACH01_19600).
(3) O-Phospho-L-serine => L-Serine. Reaction R00582.

Formaldehyde assimilation, ribulose monophosphate pathway (module M00345, partly present):
(1) D-Ribulose 5-phosphate + Formaldehyde <=> D-arabino-Hex-3-ulose 6-phosphate. Reaction R05338.
(2) D-arabino-Hex-3-ulose 6-phosphate <=> D-Fructose 6-phosphate. Reaction R05339.
(3) D-Fructose 6-phosphate <=> D-Fructose 1,6-bisphosphate. ATP + D-Fructose 6-phosphate <=> ADP + D-Fructose 1,6-bisphosphate (R00756, EC 2.7.1.11). Catalysed by ATP-dependent phosphofructokinase / diphosphate-dependent phosphofructokinase: pfkA (MACH01_26890).
(4) D-Fructose 1,6-bisphosphate <=> D-Glyceraldehyde 3-phosphate. D-Fructose 1,6-bisphosphate <=> Glycerone phosphate + D-Glyceraldehyde 3-phosphate (R01068, EC 4.1.2.13). Catalysed by fructose-bisphosphate aldolase, class II: fbaA (MACH01_17930).

Further reactions:
- N-Acetyl-L-citrulline => L-Citrulline. N-Acetyl-L-citrulline + H2O <=> Acetate + L-Citrulline (R09107, EC 3.5.1.16). Catalysed by acetylornithine deacetylase: MACH01_00380.
- L-Threonine => 2-Oxobutanoate. L-Threonine <=> 2-Oxobutanoate + Ammonia (R00996, EC 4.3.1.19). Catalysed by threonine dehydratase: MACH01_19640.
- L-Methionine => S-Adenosyl-L-methionine. Orthophosphate + Diphosphate + S-Adenosyl-L-methionine <=> ATP + L-Methionine + H2O (R00177, EC 2.5.1.6). Catalysed by S-adenosylmethionine synthetase: metK2 (MACH01_38370).
- S-Adenosyl-L-homocysteine => S-Ribosyl-L-homocysteine. S-Adenosyl-L-homocysteine + H2O <=> S-Ribosyl-L-homocysteine + Adenine (R00194, EC 3.2.2.9). Catalysed by adenosylhomocysteine nucleosidase: pfs (MACH01_36270).
- D-Erythrose 4-phosphate + D-Fructose 6-phosphate <=> Sedoheptulose 7-phosphate + D-Glyceraldehyde 3-phosphate. Sedoheptulose 7-phosphate + D-Glyceraldehyde 3-phosphate <=> D-Erythrose 4-phosphate + D-Fructose 6-phosphate (R08575, EC 2.2.1.2). Catalysed by transaldolase: tal (MACH01_02520).
- (R)-2-Methylmalate => 2-Methylmaleate. (R)-2-Methylmalate <=> 2-Methylmaleate + H2O (R03896, EC 4.2.1.35). Catalysed by 3-isopropylmalate/(R)-2-methylmalate dehydratase large subunit: leuC (MACH01_03080); 3-isopropylmalate/(R)-2-methylmalate dehydratase small subunit: leuD (MACH01_03060).
- 2-Methylmaleate => D-erythro-3-Methylmalate. 2-Methylmaleate + H2O <=> D-erythro-3-Methylmalate (R03898, EC 4.2.1.35). Catalysed by 3-isopropylmalate/(R)-2-methylmalate dehydratase large subunit: leuC; 3-isopropylmalate/(R)-2-methylmalate dehydratase small subunit: leuD.
- Prephenate => Phenylpyruvate. Prephenate <=> Phenylpyruvate + H2O + CO2 (R01373, EC 4.2.1.51). Catalysed by prephenate dehydratase: pheA (MACH01_34550).
- Phenylpyruvate => L-Phenylalanine. L-Phenylalanine + 2-Oxoglutarate <=> Phenylpyruvate + L-Glutamate (R00694, EC 2.6.1.9). Catalysed by histidinol-phosphate aminotransferase: hisC.
- Prephenate => 3-(4-Hydroxyphenyl)pyruvate. Prephenate + NAD+ <=> 3-(4-Hydroxyphenyl)pyruvate + CO2 + NADH + H+ (R01728, EC 1.3.1.12). Catalysed by cyclohexadieny/prephenate dehydrogenase: MACH01_32960.
- 3-(4-Hydroxyphenyl)pyruvate => L-Tyrosine. L-Tyrosine + 2-Oxoglutarate <=> 3-(4-Hydroxyphenyl)pyruvate + L-Glutamate (R00734, EC 2.6.1.9). Catalysed by histidinol-phosphate aminotransferase: hisC.
- L-Arogenate => L-Tyrosine. L-Arogenate + NAD+ <=> L-Tyrosine + CO2 + NADH + H+ (R00732, EC 1.3.1.43). Catalysed by cyclohexadieny/prephenate dehydrogenase: MACH01_32960.
- L-Arogenate => L-Phenylalanine. L-Arogenate <=> L-Phenylalanine + H2O + CO2 (R00691, EC 4.2.1.51). Catalysed by prephenate dehydratase: pheA.
- O-Acetyl-L-serine + Hydrogen sulfide => L-Cysteine. O-Acetyl-L-serine + Hydrogen sulfide <=> L-Cysteine + Acetate (R00897, EC 2.5.1.47). Catalysed by cysteine synthase: cysK2 (MACH01_19920).
- D-Ribose 5-phosphate => 5-Phospho-alpha-D-ribose 1-diphosphate. ATP + D-Ribose 5-phosphate <=> AMP + 5-Phospho-alpha-D-ribose 1-diphosphate (R01049, EC 2.7.6.1). Catalysed by ribose-phosphate pyrophosphokinase: prs (MACH01_30380).
- L-Aspartate 4-semialdehyde => L-2,4-Diaminobutanoate. L-Glutamate + L-Aspartate 4-semialdehyde <=> 2-Oxoglutarate + L-2,4-Diaminobutanoate (R06977, EC 2.6.1.76). Catalysed by diaminobutyrate-2-oxoglutarate transaminase: ectB (MACH01_16980).
- Pyruvate => Oxaloacetate. ATP + Pyruvate + HCO3- <=> ADP + Orthophosphate + Oxaloacetate (R00344, EC 6.4.1.1). Catalysed by pyruvate carboxylase: MACH01_33230.
- 3-Methyl-2-oxobutanoic acid => alpha-Isopropylmalate. alpha-Isopropylmalate + CoA <=> Acetyl-CoA + 3-Methyl-2-oxobutanoic acid + H2O (R01213, EC 2.3.3.13). Catalysed by 2-isopropylmalate synthase: leuA (MACH01_25350).
- alpha-Isopropylmalate => (2R,3S)-3-Isopropylmalate. (2R,3S)-3-Isopropylmalate <=> alpha-Isopropylmalate (R10170, EC 4.2.1.33). Catalysed by 3-isopropylmalate/(R)-2-methylmalate dehydratase large subunit: leuC; 3-isopropylmalate/(R)-2-methylmalate dehydratase small subunit: leuD.
- L-Aspartate => L-Asparagine. ATP + L-Aspartate + L-Glutamine + H2O <=> AMP + Diphosphate + L-Asparagine + L-Glutamate (R00578, EC 6.3.5.4). Catalysed by asparagine synthase (glutamine-hydrolysing): asnB-2 (MACH01_11250), MACH01_28050.
- L-Glutamate => L-Glutamine. ATP + L-Glutamate + Ammonia <=> ADP + Orthophosphate + L-Glutamine (R00253, EC 6.3.1.2). Catalysed by glutamine synthetase: MACH01_21900.
- L-Glutamine => L-Glutamate. 2 L-Glutamate + NADP+ <=> L-Glutamine + 2-Oxoglutarate + NADPH + H+ (R00114, EC 1.4.1.13). Catalysed by glutamate synthase (NADPH) large chain: MACH01_33360.
- Glycine <=> L-Serine. 5,10-Methylenetetrahydrofolate + Glycine + H2O <=> Tetrahydrofolate + L-Serine (R00945, EC 2.1.2.1). Catalysed by glycine hydroxymethyltransferase: glyA2 (MACH01_16630).
- L-Serine => Pyruvate. L-Serine <=> Pyruvate + Ammonia (R00220, EC 4.3.1.19). Catalysed by threonine dehydratase: MACH01_19640.
- (S)-1-Pyrroline-5-carboxylate => L-Proline. L-Proline + NAD+ <=> (S)-1-Pyrroline-5-carboxylate + NADH + H+ (R01248, EC 1.5.1.2). Catalysed by pyrroline-5-carboxylate reductase: proC_1, proC_2.
- O-Phospho-L-serine => L-Cysteine. O-Phospho-L-serine + Hydrogen sulfide <=> L-Cysteine + Orthophosphate (R07274, EC 2.5.1.47). Catalysed by cysteine synthase: cysK2.
- L-Phenylalanine => L-Tyrosine. Tetrahydrobiopterin + L-Phenylalanine + Oxygen <=> Dihydrobiopterin + L-Tyrosine + H2O (R01795, EC 1.14.16.1). Catalysed by phenylalanine-4-hydroxylase: phhA (MACH01_33650).
- L-Histidinol => L-Histidine. L-Histidinol + 2 NAD+ + H2O <=> L-Histidine + 2 NADH + 2 H+ (R01158, EC 1.1.1.23). Catalysed by histidinol dehydrogenase: hisD.
- L-Leucine <=> 4-Methyl-2-oxopentanoate. L-Leucine + 2-Oxoglutarate <=> 4-Methyl-2-oxopentanoate + L-Glutamate (R01090, EC 2.6.1.42). Catalysed by branched-chain amino acid aminotransferase: MACH01_09600.

Modules complete in this genome:
- Valine/isoleucine biosynthesis, pyruvate => valine / 2-oxobutanoate => isoleucine (M00019)
- Cysteine biosynthesis, serine => cysteine (M00021)
- Shikimate pathway, phosphoenolpyruvate + erythrose-4P => chorismate (M00022)
- Tryptophan biosynthesis, chorismate => tryptophan (M00023)
- Histidine biosynthesis, PRPP => histidine (M00026)
- Ornithine biosynthesis, glutamate => ornithine (M00028)
- Ectoine biosynthesis, aspartate => ectoine (M00033)
- Citrate cycle, first carbon oxidation, oxaloacetate => 2-oxoglutarate (M00010)
- Glycolysis, core module involving three-carbon compounds (M00002)
- PRPP biosynthesis, ribose-5P => PRPP (M00005)
- Pentose phosphate pathway, non-oxidative phase, fructose-6P => ribose-5P (M00007)
- Proline biosynthesis, glutamate => proline (M00015)
- Lysine biosynthesis, succinyl-DAP pathway, aspartate => lysine (M00016)
- Isoleucine biosynthesis, threonine => 2-oxobutanoate => isoleucine (M00570)
- Leucine biosynthesis, 2-oxoisovalerate => 2-oxoisocaproate (M00432)
- Arginine biosynthesis, ornithine => arginine (M00844)
